AGORA2 Cutibacterium acnes HL043PA2: genome-scale metabolic model of Cutibacterium acnes HL043PA2 (version 2.01)
AGORA2 reconstructs the metabolism of human-associated microbes: drafts from KBase/ModelSEED refined with the DEMETER pipeline (Heinken et al. 2023, PMID 36658342).

The model has 2335 reactions, 2110 metabolites and 1134 genes. Metabolites by compartment: cytosol 1647, extracellular space 463.

Subsystems (reactions, genes):
- Exchange/demand reaction: 482, 112
- Transport, extracellular: 461, 122
- Drug metabolism: 171, 2
- Glycerophospholipid metabolism: 154, 67
- Fatty acid synthesis: 117, 10
- Nucleotide interconversion: 72, 47
- Cell wall biosynthesis: 51, 26
- Glycolysis/gluconeogenesis: 34, 54
- Valine, leucine, and isoleucine metabolism: 32, 28
- Xenobiotics metabolism: 31, 27
- Folate metabolism: 30, 31
- Vitamin B12 metabolism: 28, 29
- Arginine and proline metabolism: 26, 30
- Reactions with no subsystem: 23, 54
- Pentose phosphate pathway: 22, 30
- Citric acid cycle: 21, 25
- Pyruvate metabolism: 21, 27
- Ubiquinone and other terpenoid-quinone biosynthesis: 20, 9
- Fructose and mannose metabolism: 19, 48
- Histidine metabolism: 19, 23
- Pentose and glucuronate interconversions: 18, 27
- Peptide metabolism: 18, 5
- Terpenoid backbone biosynthesis: 18, 16
- Methionine and cysteine metabolism: 17, 20
- Flavonoid, isoflavonoid, and polyphenol metabolism: 17, 18
- NAD metabolism: 17, 25
- Pyrimidine catabolism: 16, 18
- Glycine, serine, alanine, and threonine metabolism: 16, 25
- Aminosugar metabolism: 15, 23
- Starch and sucrose metabolism: 15, 24
- Thiamine metabolism: 14, 23
- Lysine metabolism: 13, 16
- Purine catabolism: 13, 15
- Miscellaneous: 13, 20
- Vitamin B2 metabolism: 13, 13
- Alanine and aspartate metabolism: 12, 14
- Propanoate metabolism: 11, 18
- Purine synthesis: 11, 12
- Phenylalanine metabolism: 11, 18
- CoA synthesis: 10, 11
- Tyrosine metabolism: 10, 20
- Vitamin B6 metabolism: 10, 13
- Tryptophan metabolism: 10, 13
- Pyrimidine synthesis: 10, 12
- Heme synthesis: 10, 11
- Inositol phosphate metabolism: 9, 14
- Urea cycle: 9, 10
- Sphingolipid metabolism: 8, 5
- Galactose metabolism: 8, 13
- Glutamate metabolism: 8, 12
- Glyoxylate and dicarboxylate metabolism: 6, 5
- Beta-alanine metabolism: 6, 8
- Sulfur metabolism: 6, 9
- Biotin metabolism: 5, 5
- Glutathione metabolism: 5, 9
- N-glycan degradation: 5, 6
- Unassigned: 5, 22
- Nucleotide salvage pathway: 4, 7
- Others: 4, 14
- Phenylpropanoid biosynthesis: 4, 2
- Cholesterol metabolism: 4, 3
- Squalene and cholesterol synthesis: 4, 6
- Zeatin biosynthesis: 3, 3
- Fatty acid oxidation: 3, 4
- Nucleotide sugar metabolism: 3, 5
- Bile acid metabolism: 3, 3
- Methane metabolism: 3, 2
- Lipopolysaccharide biosynthesis: 3, 4
- Isoquinoline alkaloid biosynthesis: 3, 4
- Plant polysaccharide degradation: 2, 4
- Butanoate metabolism: 2, 1
- Atrazine degradation: 2, 2
- Oxidative phosphorylation: 2, 6
- Cyanoamino acid metabolism: 2, 5
- tRNA Charging: 2, 3
- Tetrahydrobiopterin metabolism: 2, 2
- Limonene and pinene degradation: 2, 2
- Vitamin A metabolism: 2, 7
- ROS detoxification: 2, 6
- Carbon fixation pathways in prokaryotes: 1, 1
- Aminobenzoate degradation: 1, 4
- Polycyclic aromatic hydrocarbon degradation: 1, 1
- Ether lipid metabolism: 1, 1
- Stilbene, coumarine and lignin synthesis: 1, 2
- C5-branched dibasic acid metabolism: 1, 2
- Benzoate degradation: 1, 1
- Toluene degradation: 1, 1
- Nicotine degradation: 1, 1
- Steroid metabolism: 1, 3
- Alkaloid synthesis: 1, 1
- Heparan sulfate degradation: 1, 1
- Geraniol degradation: 1, 2
- Glycosphingolipid metabolism: 1, 2
- Ascorbate and aldarate metabolism: 1, 2
- Histone phosphorylation: 1, 2
- Nitrogen metabolism: 1, 1
- Oxalate metabolism: 1, 2
- Carbon fixation in photosynthetic organisms: 1, 1
- Taurine and hypotaurine metabolism: 1, 2
- CoA catabolism: 1, 1
- Bile acid synthesis: 1, 6